Pathway: Glycolysis / Gluconeogenesis - Chryseobacterium sp. C-71
KEGG pathway ctur00010
Organism: Chryseobacterium sp. C-71 (Prokaryotes > Bacteria > Bacteroidota > Chryseobacterium)
Derived from the reference map by orthology, which does not show that the pathway is active here.
Class: Metabolism > Carbohydrate metabolism

Glycolysis is the process of converting glucose into pyruvate and generating small amounts of ATP (energy) and NADH (reducing power). It is a central pathway that produces important precursor metabolites: six-carbon compounds of glucose-6P and fructose-6P and three-carbon compounds of glycerone-P, glyceraldehyde-3P, glycerate-3P, phosphoenolpyruvate, and pyruvate. Acetyl-CoA, another important precursor metabolite, is produced by oxidative decarboxylation of pyruvate. When the enzyme genes of this pathway are examined in completely sequenced genomes, the reaction steps of three-carbon compounds from glycerone-P to pyruvate form a conserved core module, which is found in almost all organisms and which sometimes contains operon structures in bacterial genomes. Gluconeogenesis is a synthesis pathway of glucose from noncarbohydrate precursors. It is essentially a reversal of glycolysis with minor variations of alternative paths.

Glycolysis (Embden-Meyerhof pathway), glucose => pyruvate (module M00001, complete in this genome):
1. alpha-D-Glucose => alpha-D-Glucose 6-phosphate. ATP + alpha-D-Glucose <=> ADP + alpha-D-Glucose 6-phosphate (R01786, EC 2.7.1.2). Catalysed by glucokinase: LNP04_04690; glucokinase: LNP04_10700.
2. alpha-D-Glucose 6-phosphate <=> D-Fructose 6-phosphate (R13199, EC 5.3.1.9). Catalysed by glucose-6-phosphate isomerase: pgi (LNP04_10050).
3. D-Fructose 6-phosphate => D-Fructose 1,6-bisphosphate. ATP + D-Fructose 6-phosphate <=> ADP + D-Fructose 1,6-bisphosphate (R00756, EC 2.7.1.11). Catalysed by 6-phosphofructokinase 1: pfkA (LNP04_14620).
4. D-Fructose 1,6-bisphosphate <=> Glycerone phosphate + D-Glyceraldehyde 3-phosphate (R01068, EC 4.1.2.13). Catalysed by fructose-bisphosphate aldolase, class II: fbaA (LNP04_11615).
5. Glycerone phosphate <=> D-Glyceraldehyde 3-phosphate. D-Glyceraldehyde 3-phosphate <=> Glycerone phosphate (R01015, EC 5.3.1.1). Catalysed by triosephosphate isomerase (TIM): tpiA (LNP04_18525).
6. D-Glyceraldehyde 3-phosphate <=> 3-Phospho-D-glyceroyl phosphate. D-Glyceraldehyde 3-phosphate + Orthophosphate + NAD+ <=> 3-Phospho-D-glyceroyl phosphate + NADH + H+ (R01061, EC 1.2.1.12). Catalysed by glyceraldehyde 3-phosphate dehydrogenase (phosphorylating): gap (LNP04_14625).
7. 3-Phospho-D-glyceroyl phosphate <=> 3-Phospho-D-glycerate. ATP + 3-Phospho-D-glycerate <=> ADP + 3-Phospho-D-glyceroyl phosphate (R01512, EC 2.7.2.3). Catalysed by phosphoglycerate kinase: LNP04_11270.
8. 3-Phospho-D-glycerate <=> 2-Phospho-D-glycerate. 2-Phospho-D-glycerate <=> 3-Phospho-D-glycerate (R01518, EC 5.4.2.12). Catalysed by 2,3-bisphosphoglycerate-independent phosphoglycerate mutase: gpmI (LNP04_01825).
9. 2-Phospho-D-glycerate <=> Phosphoenolpyruvate. 2-Phospho-D-glycerate <=> Phosphoenolpyruvate + H2O (R00658, EC 4.2.1.11). Catalysed by enolase 1/2/3: eno (LNP04_13570).
10. Phosphoenolpyruvate => Pyruvate. ATP + Pyruvate <=> ADP + Phosphoenolpyruvate (R00200, EC 2.7.1.40). Catalysed by pyruvate kinase: pyk (LNP04_08525).

Gluconeogenesis, oxaloacetate => fructose-6P (module M00003, complete in this genome):
1. Oxaloacetate => Phosphoenolpyruvate. ATP + Oxaloacetate <=> ADP + Phosphoenolpyruvate + CO2 (R00341, EC 4.1.1.49). Catalysed by phosphoenolpyruvate carboxykinase (ATP): pckA (LNP04_13075).
2. Phosphoenolpyruvate <=> 2-Phospho-D-glycerate. Reaction R00658 (eno), as in step 9 of module M00001.
3. 2-Phospho-D-glycerate <=> 3-Phospho-D-glycerate. Reaction R01518 (gpmI), as in step 8 of module M00001.
4. 3-Phospho-D-glycerate <=> 3-Phospho-D-glyceroyl phosphate. Reaction R01512 (LNP04_11270), as in step 7 of module M00001.
5. 3-Phospho-D-glyceroyl phosphate <=> D-Glyceraldehyde 3-phosphate. Reaction R01061 (gap), as in step 6 of module M00001.
6. D-Glyceraldehyde 3-phosphate <=> Glycerone phosphate. Reaction R01015 (tpiA), as in step 5 of module M00001.
7. Glycerone phosphate + D-Glyceraldehyde 3-phosphate <=> D-Fructose 1,6-bisphosphate. Reaction R01068 (fbaA), as in step 4 of module M00001.
8. D-Fructose 1,6-bisphosphate => D-Fructose 6-phosphate. D-Fructose 1,6-bisphosphate + H2O <=> D-Fructose 6-phosphate + Orthophosphate (R00762, EC 3.1.3.11). Catalysed by fructose-1,6-bisphosphatase I: fbp (LNP04_17375).

Pyruvate oxidation, pyruvate => acetyl-CoA (module M00307, complete in this genome):
1. Pyruvate + Thiamin diphosphate => 2-(alpha-Hydroxyethyl)thiamine diphosphate. Pyruvate + Thiamin diphosphate <=> 2-(alpha-Hydroxyethyl)thiamine diphosphate + CO2 (R00014, EC 1.2.4.1). Catalysed by pyruvate dehydrogenase E1 component subunit alpha: pdhA (LNP04_02585); pyruvate dehydrogenase E1 component subunit beta: LNP04_14980.
2. 2-(alpha-Hydroxyethyl)thiamine diphosphate + Enzyme N6-(lipoyl)lysine <=> [Dihydrolipoyllysine-residue acetyltransferase] S-acetyldihydrolipoyllysine + Thiamin diphosphate (R03270, EC 1.2.4.1). Catalysed by pyruvate dehydrogenase E1 component subunit alpha: pdhA; pyruvate dehydrogenase E1 component subunit beta: LNP04_14980.
3. [Dihydrolipoyllysine-residue acetyltransferase] S-acetyldihydrolipoyllysine <=> Acetyl-CoA + Enzyme N6-(dihydrolipoyl)lysine. Acetyl-CoA + Enzyme N6-(dihydrolipoyl)lysine <=> CoA + [Dihydrolipoyllysine-residue acetyltransferase] S-acetyldihydrolipoyllysine (R02569, EC 2.3.1.12). Catalysed by pyruvate dehydrogenase E2 component (dihydrolipoyllysine-residue acetyltransferase): LNP04_02580.
- Alternative to steps 1-3: Pyruvate => Acetyl-CoA. Pyruvate + CoA + NAD+ <=> Acetyl-CoA + CO2 + NADH + H+ (R00209, EC 1.2.1.104). Catalysed by pyruvate dehydrogenase E1 component subunit alpha: pdhA; pyruvate dehydrogenase E1 component subunit beta: LNP04_14980; dihydrolipoyl dehydrogenase: lpdA (LNP04_03485), lpdA (LNP04_18030); pyruvate dehydrogenase E2 component (dihydrolipoyllysine-residue acetyltransferase): LNP04_02580.
4. Enzyme N6-(dihydrolipoyl)lysine <=> Enzyme N6-(lipoyl)lysine. Enzyme N6-(dihydrolipoyl)lysine + NAD+ <=> Enzyme N6-(lipoyl)lysine + NADH + H+ (R07618, EC 1.8.1.4). Catalysed by dihydrolipoyl dehydrogenase: lpdA.

Further reactions:
- alpha-D-Glucose <=> beta-D-Glucose (R01602, EC 5.1.3.3). Catalysed by aldose 1-epimerase: LNP04_00905.
- beta-D-Glucose => beta-D-Glucose 6-phosphate. ATP + beta-D-Glucose <=> ADP + beta-D-Glucose 6-phosphate (R01600, EC 2.7.1.2). Catalysed by glucokinase: LNP04_04690; glucokinase: LNP04_10700.
- alpha-D-Glucose 6-phosphate <=> beta-D-Glucose 6-phosphate (R02739, EC 5.3.1.9). Catalysed by glucose-6-phosphate isomerase: pgi.
- alpha-D-Glucose 6-phosphate <=> beta-D-Fructose 6-phosphate (R02740, EC 5.3.1.9). Catalysed by glucose-6-phosphate isomerase: pgi.
- D-Glyceraldehyde 3-phosphate => 3-Phospho-D-glycerate. D-Glyceraldehyde 3-phosphate + NADP+ + H2O <=> 3-Phospho-D-glycerate + NADPH + H+ (R01058, EC 1.2.1.9). Catalysed by glyceraldehyde-3-phosphate dehydrogenase (NADP+): LNP04_04365.
- Acetate => Acetyl-CoA. ATP + Acetate + CoA <=> AMP + Diphosphate + Acetyl-CoA (R00235, EC 6.2.1.1). Catalysed by acetyl-CoA synthetase: acs (LNP04_00400).
- Acetaldehyde <=> Acetate. Acetaldehyde + NAD+ + H2O <=> Acetate + NADH + H+ (R00710, EC 1.2.1.3). Catalysed by aldehyde dehydrogenase (NAD+): LNP04_03220, LNP04_05540.
- Acetaldehyde <=> Acetate. Acetaldehyde + NADP+ + H2O <=> Acetate + NADPH + H+ (R00711, EC 1.2.1.-). Catalysed by aldehyde dehydrogenase: LNP04_05635.
- Ethanol <=> Acetaldehyde. Ethanol + NADP+ <=> Acetaldehyde + NADPH + H+ (R00746, EC 1.1.1.2). Catalysed by alcohol dehydrogenase (NADP+): LNP04_08140.
- D-Glucose 1-phosphate <=> alpha-D-Glucose 6-phosphate (R00959, EC 5.4.2.2). Catalysed by phosphoglucomutase: LNP04_02810.

Compounds on the reference map, across all species:
Pyruvate; Acetyl-CoA; D-Glucose; Acetate; Oxaloacetate; Thiamin diphosphate; Phosphoenolpyruvate; Acetaldehyde; D-Fructose 6-phosphate; D-Glucose 1-phosphate; Glycerone phosphate; D-Glyceraldehyde 3-phosphate; (S)-Lactate; 3-Phospho-D-glycerate; beta-D-Glucose; 3-Phospho-D-glyceroyl phosphate; alpha-D-Glucose; D-Fructose 1,6-bisphosphate; Ethanol; 2-Phospho-D-glycerate; alpha-D-Glucose 6-phosphate; 2,3-Bisphospho-D-glycerate; beta-D-Glucose 6-phosphate; Salicin; 2-(alpha-Hydroxyethyl)thiamine diphosphate; Arbutin; Arbutin 6-phosphate; Salicin 6-phosphate; Enzyme N6-(lipoyl)lysine; Enzyme N6-(dihydrolipoyl)lysine; [Dihydrolipoyllysine-residue acetyltransferase] S-acetyldihydrolipoyllysine

Modules complete in this genome:
- Glycolysis, core module involving three-carbon compounds (M00002)
- Gluconeogenesis, oxaloacetate => fructose-6P (M00003)
- Glycolysis (Embden-Meyerhof pathway), glucose => pyruvate (M00001)
- Pyruvate oxidation, pyruvate => acetyl-CoA (M00307)

Related pathways:
- Citrate cycle (TCA cycle); Pentose phosphate pathway; Starch and sucrose metabolism; Pyruvate metabolism; Propanoate metabolism; Carbon fixation by Calvin cycle
